Glycosaminoglycan Degradation in Bacteroides thetaiotaomicron VPI-5482
Subsystem of modelJoint_HS_ALL_c400 (opencobra/cobratoolbox), a genome-scale metabolic model of Bacteroides thetaiotaomicron VPI-5482. It holds 30 reactions and 67 genes.

1. Chondroitin sulfate lyase ABC, CS_A (BTCSABCASE_A_e)
   2 BTh2o + BTcspg_a => 2 BTcspg_a_degr + BTcspg_ab_rest  (extracellular space)
   Genes: BT_3331 and BT_3332 and BT_3348

2. chondro-4-sulfatase (BTCS4TASE)
   BTh2o + BTcspg_a_degr => BTh + BTso4 + BTacgalglcur  (extracellular space)
   Genes: (BT_0238 and BT_3095) or (BT_0238 and BT_3051) or (BT_0238 and BT_3177)

3. beta-glucuronidase/ chondroitinase (BTGLCAASEe)
   BTh2o + BTacgalglcur => BTacgal + BTglcur  (extracellular space)
   Genes: BT_3292 or BT_4151 or BT_3324 or BT_3350

4. Alpha-N-acetylglucosaminidase, heparin degradation (BTGLCNACASE_HS1)
   2 BTh2o + 2 BTh + BThspg_degr_6 => BTglcur + 2 BTgam  (extracellular space)
   Genes: BT_0438 or BT_3590 or BT_4359

5. Alpha-N-acetylglucosaminidase, heparin degradation (BTGLCNACASE_HS2)
   BTh2o + BTh + BThspg_degr_11 => BTgam + BThspg_degr_12  (extracellular space)
   Genes: BT_0438 or BT_3590 or BT_4359

6. Beta-glucuronidase, heparin degradation (BTGLCAASE_HSe)
   BTh2o + BThspg_degr_12 => BTglcur + BThspg_degr_13  (extracellular space)
   Genes: BT_3292 or BT_4151

7. Alpha-N-acetylglucosaminidase, heparin degradation (BTGLCNACASE_HS3)
   BTh2o + BThspg_degr_13 => BTacgam + BThspg_degr_14  (extracellular space)
   Genes: BT_0438 or BT_3590 or BT_4359

8. Iduronidase, heparin degradation (BTIDOURASE_HS3)
   BTh2o + BThspg_degr_14 => BThspg_degr_15 + BTidour  (extracellular space)

9. Extracellular beta-galactosidase, heparin degradation (BTGALASE_HSe)
   2 BTh2o + BThspg_degr_15 => 2 BTgal + BThspg_rest  (extracellular space)
   Genes: BT_0290 or BT_0461 or BT_0757 or BT_0983 or BT_0992 or BT_0993 or BT_0996 or BT_1626 or BT_2190 or BT_2680 or BT_2922 or BT_2969 or BT_3092 or BT_3114 or BT_3179 or BT_3293 or BT_3340 or BT_3513 or BT_3654 or BT_4050 or BT_4152 or BT_4156 or BT_4160 or BT_4181 or BT_4241 or BT_4667 or BT_4684

10. Chondroitin sulfate lyase ABC, CS_B (BTCSABCASE_B_e)
   2 BTh2o + BTcspg_b => BTcspg_a_degr + BTcspg_b_degr + BTcspg_ab_rest  (extracellular space)
   Genes: BT_3331 and BT_3332 and BT_3348

11. chondro-4-sulfatase (BTCS4TASE2)
   BTh2o + BTcspg_b_degr => BTh + BTso4 + BTacgalidour2s  (extracellular space)
   Genes: (BT_0238 and BT_3095) or (BT_0238 and BT_3051) or (BT_0238 and BT_3177)

12. Iduronate 2-sulfatase (BTIS2TASE)
   BTh2o + BTacgalidour2s => BTh + BTso4 + BTacgalidour  (extracellular space)
   Genes: (BT_0238 and BT_0756) or (BT_0238 and BT_2914)

13. L-iduronidase (BTIDOURASE)
   BTh2o + BTacgalidour => BTacgal + BTidour  (extracellular space)

14. Chondroitin sulfate lyase ABC, CS_C (BTCSABCASE_C_e)
   2 BTh2o + BTcspg_c => 2 BTcspg_c_degr + BTcspg_c_rest  (extracellular space)
   Genes: BT_3331 and BT_3332 and BT_3348

15. chondro-6-sulfatase (BTCS6TASE)
   BTh2o + BTcspg_c_degr => BTh + BTso4 + BTacgalglcur  (extracellular space)
   Genes: (BT_0238 and BT_1622) or (BT_3057 and BT_0238) or (BT_4656 and BT_0238) or (BT_3486 and BT_0238)

16. beta-glucuronidase, hyaluronan degradation (BTGLCAASE8e)
   BTh2o + BTha => BTglcur + BTha_deg1  (extracellular space)
   Genes: BT_3292 or BT_4151

17. beta-N-acetylhexosaminidase, hyaluronan degradation (BTNACHEX27e)
   BTh2o + BTha_deg1 => BTacgam + BTha_pre1  (extracellular space)
   Genes: BT_4394 or BT_4395 or BT_4337 or BT_3598 or BT_1627 or BT_3868 or BT_0459 or BT_0460 or BT_0506 or BT_4681 or BT_1621 or BT_3178 or BT_0456 or BT_1051 or BT_2459

18. beta-glucuronidase, hyaluronan degradation (BTGLCAASE9e)
   2 BTh2o + BTha_pre1 => BTacgam + BTglcur  (extracellular space)
   Genes: BT_3292 or BT_4151

19. Heparin Lyase I, extracellular (BTHEPARL1_e)
   2 BTh2o + BThspg => 2 BTh + BTgam26s + BThspg_degr_1 + BThspg_degr_2  (extracellular space)
   Genes: BT_4675

20. N-sulfoglucosamine sulfohydrolase, heparin degradation (BTGAM2STASE_HS1)
   2 BTh2o + BTgam26s => BTh + 2 BTso4 + BTgam  (extracellular space)
   Genes: (BT_1624 and BT_0238) or (BT_3796 and BT_0238)

21. Iduronidase, heparin degradation (BTIDOURASE_HS1)
   BTh2o + BThspg_degr_1 => BThspg_degr_3 + BTidour  (extracellular space)

22. N-acetylglucosamine-6-sulfatase, heparin degradation (BTAS6TASE_HS1)
   2 BTh2o + BThspg_degr_3 => 2 BTh + BThspg_degr_4 + 2 BTso4  (extracellular space)
   Genes: BT_4656 and BT_0238

23. N-acetylglucosamine-3-sulfatase, heparin degradation (BTAS3TASE_HS1)
   BTh2o + BThspg_degr_4 => BTh + BThspg_degr_5 + BTso4  (extracellular space)

24. N-sulfoglucosamine sulfohydrolase, heparin degradation (BTGAM2STASE_HS2)
   2 BTh2o + BThspg_degr_5 => 2 BTh + 2 BTso4 + BThspg_degr_6  (extracellular space)
   Genes: (BT_1624 and BT_0238) or (BT_3796 and BT_0238)

25. Iduronate 2-sulfatase, heparin degradation (BTIS2TASE_HS1)
   2 BTh2o + BThspg_degr_2 => 4 BTh + 2 BTso4 + BThspg_degr_7  (extracellular space)
   Genes: (BT_0238 and BT_0756) or (BT_0238 and BT_2914)

26. Iduronidase, heparin degradation (BTIDOURASE_HS2)
   BTh2o + BThspg_degr_7 => BThspg_degr_8 + BTidour  (extracellular space)

27. N-acetylglucosamine-6-sulfatase, heparin degradation (BTAS6TASE_HS2)
   BTh2o + BThspg_degr_8 => BTh + BTso4 + BThspg_degr_9  (extracellular space)
   Genes: BT_4656 and BT_0238

28. N-acetylglucosamine-3-sulfatase, heparin degradation (BTAS3TASE_HS2)
   BTh2o + BThspg_degr_9 => BTh + BTso4 + BThspg_degr_10  (extracellular space)

29. N-sulfoglucosamine sulfohydrolase, heparin degradation (BTGAM2STASE_HS3)
   BTh2o + BThspg_degr_10 => BTh + BTso4 + BThspg_degr_11  (extracellular space)
   Genes: (BT_1624 and BT_0238) or (BT_3796 and BT_0238)

30. beta-glucuronidase/ chondroitinase (FPGLCAASEe)
   FPh2o + FPacgalglcur => FPacgal + FPglcur  (extracellular space)
   Genes: FAEPRAA2165_01145 or FAEPRAA2165_00669